SRR9206208.asm1 (Gibbons-Lab/2021_microbiome_course_data): Iron uptake and metabolism
Organism: an organism or community that the file does not name
8 reactions and 5 genes.
The model file names no subsystems; reactions are grouped by the subsystem or pathway that their identifiers have in BiGG, VMH, KEGG or MetaCyc, so a group may be only a fragment of its pathway.

reaction | equation | compartment | EC | gene rule | PMID
CMCBTFtpp: Carboxymycobactin secretion  to periplasm | Carboxymycobactin T (R=8 carbon, final carbon is carboxyl group) [cytosol] + H+ [periplasm] → Carboxymycobactin T (R=8 carbon, final carbon is carboxyl group) [periplasm] + H+ [cytosol] | several | - | - | -
CMCBTFtex: Carboxymycobactin secretion  to extracellular | Carboxymycobactin T (R=8 carbon, final carbon is carboxyl group) [periplasm] + H+ [periplasm] → Carboxymycobactin T (R=8 carbon, final carbon is carboxyl group) [extracellular space] + H+ [cytosol] | several | - | - | -
FE3DCIT2abcpp: Iron transport from ferric dicitrate via ABC system  periplasm | ATP [cytosol] + Fe(III)dicitrate [periplasm] + H2O [cytosol] → ADP [cytosol] + Fe(III)dicitrate [cytosol] + H+ [cytosol] + Phosphate [cytosol] | several | - | k141_64_13 and k141_90_133 | -
FE3DCITCH: Ferric dicitrate chelation | 2 Citrate + Iron (Fe3+) ⇌ Fe(III)dicitrate | cytosol | - | none (spontaneous) | -
FE3PYOVD2tonex: Ferrypioverdine  Pputida specific  Ton dependent transport | Ferrypyoverdine P putida KT2440 specific [extracellular space] + H+ [periplasm] → Ferrypyoverdine P putida KT2440 specific [periplasm] + H+ [cytosol] | several | - | - | -
FE3PYOVDDR2: Ferrypyoverdine  dissociation reduction  Pputida specific | 2 Ferrypyoverdine P putida KT2440 specific + Reduced pyrroloquinoline-quinone ⇌ 2 Fe2+ + 2 H+ + Pyrroloquinoline-quinone + 2 Pyoverdine P putida specific | periplasm | - | - | -
PYOVD2tex: Pyoverdine export system | ATP [cytosol] + H2O [cytosol] + Pyoverdine P putida specific [periplasm] → ADP [cytosol] + H+ [cytosol] + Phosphate [cytosol] + Pyoverdine P putida specific [extracellular space] | several | - | k141_15_54 and k141_29_37 and k141_30_79 | -
FE3PYOVDL2: Ferripyoverdine complex formation  P putida KT2440 specific | Iron (Fe3+) + Pyoverdine P putida specific ⇌ Ferrypyoverdine P putida KT2440 specific | extracellular space | - | none (spontaneous) | -

Genes: k141_64_13, k141_90_133, k141_15_54, k141_29_37, k141_30_79